AGORA2 Cutibacterium acnes HL050PA1: Starch and sucrose metabolism
Organism: Cutibacterium acnes HL050PA1
17 reactions and 25 genes.

- cellobiose + H2O -> 2 D-glucose in the cytosol. 1,4-beta-D-Glucan glucohydrolase (EC 3.2.1.21), encoded by HMPREF9598_RS05965 or (HMPREF9598_RS05770 or WP_002517802.1). MetaNetX MNXR6106.
- H2O + alpha-Methyl-D-glucoside <-> D-glucose + methanol in the cytosol. beta-glucosidase (methyl-alpha-D-glucoside) (EC 3.2.1.21), encoded by HMPREF9598_RS05965. MetaNetX MNXR94312.
- H2O + beta-Methylglucoside <-> D-glucose + methanol in the cytosol. beta-glucosidase (EC 3.2.1.21), encoded by HMPREF9598_RS05965. MetaNetX MNXR94313.
- Maltose + phosphate <-> beta D-Glucose 1-phosphate + D-glucose in the cytosol. Maltose phosphorylase (EC 2.4.1.8), encoded by HMPREF9598_RS05380 and HMPREF9598_RS05380. MetaNetX MNXR93724.
- phosphate + Trehalose <-> beta D-Glucose 1-phosphate + D-glucose in the cytosol. alpha,alpha-Trehalose:orthophosphate beta-D-glucosyltransferase (EC 2.4.1.64), encoded by HMPREF9598_RS05380 and HMPREF9598_RS05380. MetaNetX MNXR93767.
- 2 Sucrose <-> 1F-beta-D-Fructosylsucrose + D-glucose in the cytosol. Sucrose:sucrose 1F-beta-D-fructosyltransferase, encoded by WP_002517652.1 or HMPREF9598_RS03055.
- Glycogen + phosphate -> D-Glucose 1-phosphate in the cytosol. glycogen phosphorylase, encoded by HMPREF9598_RS02225 or WP_002517298.1. MetaNetX MNXR93939.
- 3-Phospho-D-glyceroyl phosphate + D-Glucose 1-phosphate <-> 3-Phospho-D-glycerate + Alpha-D-Glucose 1,6-bisphosphate in the cytosol. 3 phospho D glyceroyl phosphate alpha D glucose 1 phosphate 6 phosphotransferase, encoded by WP_032500014.1 or HMPREF9598_RS02165 or WP_002519750.1. MetaNetX MNXR33785.
- D-Glucose 6-phosphate + UDPglucose -> H+ + alpha,alpha-Trehalose 6-phosphate + UDP in the cytosol. alpha,alpha-trehalose-phosphate synthase (UDP-forming) (EC 2.4.1.15), encoded by HMPREF9598_RS06110. MetaNetX MNXR69996.
- H2O + alpha,alpha-Trehalose 6-phosphate -> phosphate + Trehalose in the cytosol. trehalose-phosphatase (EC 3.1.3.12), encoded by HMPREF9598_RS06105. MetaNetX MNXR5121.
- Trehalose <-> Maltose in the cytosol. maltose trehalose isomerase (EC 5.4.99.16), encoded by (WP_002523988.1 or HMPREF9598_RS05355) or (HMPREF9598_RS07760 or WP_002515157.1). MetaNetX MNXR3648.
- Maltose + maltotriose -> D-glucose + Maltotetraose in the cytosol. Amylomaltase (maltotriose) (EC 2.4.1.25), encoded by HMPREF9598_RS03065. MetaNetX MNXR94163.
- Maltose + Maltotetraose -> D-glucose + maltopentaose in the cytosol. Amylomaltase (maltotetraose) (EC 2.4.1.25), encoded by HMPREF9598_RS03065. MetaNetX MNXR94164.
- Maltose + maltopentaose -> D-glucose + Maltohexaose in the cytosol. Amylomaltase (maltopentaose) (EC 2.4.1.25), encoded by HMPREF9598_RS03065. MetaNetX MNXR94165.
- Maltose + Maltohexaose -> D-glucose + maltoheptaose in the cytosol. Amylomaltase (maltohexaose) (EC 2.4.1.25), encoded by HMPREF9598_RS03065. MetaNetX MNXR94166.
- H2O + Maltose -> 2 D-glucose in the cytosol. Alpha-Glucosidase (EC 3.2.1.20), encoded by (HMPREF9598_RS02695 or HMPREF9598_RS10020 or HMPREF9598_RS10025) or (HMPREF9598_RS10715 or WP_002544846.1). KEGG R00028; MetaNetX MNXR101350.
- H2O + Trehalose -> 2 D-glucose in the cytosol. Alpha, Alpha-Trehalase (EC 3.2.1.28), encoded by WP_002518535.1 or HMPREF9598_RS02690. KEGG R06103; MetaNetX MNXR95163.